One subsystem of EMBL GEMs Bacillus smithii DSM 4216, a genome-scale metabolic model of Bacillus smithii DSM 4216: 11 reactions and 16 genes.
The model file names no subsystems; reactions are grouped by the subsystem or pathway that their identifiers have in BiGG, VMH, KEGG or MetaCyc, so a group may be only a fragment of its pathway.

reaction | equation | compartment | EC | gene rule | PMID
Fumarase | Fumarate + H2O ⇌ L-Malate | cytosol | 4.2.1.2 | fumC | -
Malate dehydrogenase | L-Malate + NAD+ ⇌ H+ + NADH + Oxaloacetate | cytosol | 1.1.1.37 | mdh or BSM4216_RS13155 | -
Citrate synthase | Acetyl-CoA + H2O + Oxaloacetate → Citrate + CoA + H+ | cytosol | 2.3.3.3 | citZ | -
Aconitase | Citrate ⇌ Isocitrate | cytosol | 4.2.1.3 | acnA | -
Isocitrate dehydrogenase (NADP) | Isocitrate + NADP+ ⇌ 2-Oxoglutarate + CO2 + NADPH | cytosol | 1.1.1.42 | icd | -
2-Oxogluterate dehydrogenase | 2-Oxoglutarate + CoA + NAD+ → CO2 + NADH + Succinyl-CoA | cytosol | 2.3.1.61 | lpdA and odhB and sucA | -
Succinyl-CoA synthetase (ADP-forming) | ATP + CoA + Succinate ⇌ ADP + Phosphate + Succinyl-CoA | cytosol | 6.2.1.5 | sucC and sucD | -
2 oxoglutarate decarboxylase | 2-Oxoglutarate + H+ → CO2 + Succinic semialdehyde | cytosol | 4.1.1.71 | menD | -
Malate dehydrogenase (ubiquinone 8 as acceptor) | L-Malate + Ubiquinone-8 → Oxaloacetate + Ubiquinol-8 | cytosol | - | BSM4216_RS04890 | -
Malate dehydrogenase (menaquinone 8 as acceptor) | L-Malate + Menaquinone 8 → Menaquinol 8 + Oxaloacetate | cytosol | - | BSM4216_RS04890 | -
Succinate dehydrogenase | FADH2 + Fumarate → FAD + Succinate | cytosol | 1.3.5.1 | BSM4216_RS11475 and sdhA and sdhB | -

Subsystem: Citric Acid Cycle